One subsystem of AGORA2 Enterococcus faecalis B1734, a genome-scale metabolic model of Enterococcus faecalis B1734, version 2.01: 30 reactions and 36 genes.

1. 6-phospho-beta-glucosidase, EC 3.2.1.86
   H2O + Salicin 6-phosphate → 2-(Hydroxymethyl)phenol + D-Glucose 6-phosphate  (cytosol)
   Genes: S9K_RS11000 or S9K_RS10175 or S9K_RS05475 or S9K_RS11925 or S9K_RS05385 or S9K_RS05380 or S9K_RS16230

2. alpha-D-Glucose 6-phosphate ketol-isomerase, EC 5.3.1.9
   D-Glucose 6-phosphate ⇌ beta-D-glucose 6-phosphate  (cytosol)
   Genes: S9K_RS11025

3. beta-D-Glucose 6-phosphate ketol-isomerase, EC 5.3.1.9
   beta-D-glucose 6-phosphate ⇌ D-Fructose 6-phosphate  (cytosol)
   Genes: S9K_RS11025

4. Phosphofructokinase, EC 2.7.1.11
   ATP + D-Fructose 6-phosphate → ADP + D-Fructose 1,6-bisphosphate + H+  (cytosol)
   Genes: 1157351.3.1015_22.peg

5. Fructose-Bisphosphate Aldolase, EC 4.1.2.13
   D-Fructose 1,6-bisphosphate ⇌ Dihydroxyacetone phosphate + Glyceraldehyde 3-phosphate  (cytosol)
   Genes: 1157351.3.1134_5.peg

6. Triose-Phosphate Isomerase, EC 5.3.1.1
   Dihydroxyacetone phosphate ⇌ Glyceraldehyde 3-phosphate  (cytosol)
   Genes: 1157351.3.1887_45.peg

7. Glyceraldehyde-3-Phosphate Dehydrogenase, EC 1.2.1.12, 1.2.1.59
   Glyceraldehyde 3-phosphate + NAD+ + phosphate ⇌ 3-Phospho-D-glyceroyl phosphate + H+ + NADH  (cytosol)

8. Phosphoglycerate Kinase, EC 2.7.2.3
   3-Phospho-D-glycerate + ATP ⇌ 3-Phospho-D-glyceroyl phosphate + ADP  (cytosol)
   Genes: 1157351.3.1888_30.peg

9. Fructose-Bisphosphatase, EC 3.1.3.11
   D-Fructose 1,6-bisphosphate + H2O → D-Fructose 6-phosphate + phosphate  (cytosol)
   Genes: 1157351.3.1457_9.peg

10. Glucose-6-Phosphate Isomerase, EC 5.3.1.9
   D-Glucose 6-phosphate ⇌ D-Fructose 6-phosphate  (cytosol)
   Genes: 1157351.3.1374_27.peg or 1157351.3.1443_27.peg

11. phosphoglucomutase, EC 5.4.2.2
   beta D-Glucose 1-phosphate ⇌ beta-D-glucose 6-phosphate  (cytosol)
   Genes: S9K_RS08705 or S9K_RS19210

12. Phosphoglucomutase, EC 5.4.2.2, 5.4.2.5, 5.4.2.8
   D-Glucose 1-phosphate ⇌ D-Glucose 6-phosphate  (cytosol)

13. Salicin 6 phosphate glucohydrolase, EC 3.2.1.86
   H2O + Salicin 6-phosphate → 2-(Hydroxymethyl)phenol + beta-D-glucose 6-phosphate  (cytosol)
   Genes: S9K_RS05475 or S9K_RS11925 or S9K_RS10175 or S9K_RS11000 or S9K_RS05385 or S9K_RS05380 or S9K_RS16230

14. Arbutin 6-phosphate glucohydrolase, EC 3.2.1.86
   Arbutin 6-phosphate + H2O → D-Glucose 6-phosphate + Hydroquinone  (cytosol)
   Genes: S9K_RS11925 or S9K_RS05475 or S9K_RS11000 or S9K_RS10175 or S9K_RS05385 or S9K_RS05380 or S9K_RS16230

15. Arbutin 6-phosphate glucohydrolase, EC 3.2.1.86
   Arbutin 6-phosphate + H2O → beta-D-glucose 6-phosphate + Hydroquinone  (cytosol)
   Genes: S9K_RS11000 or S9K_RS10175 or S9K_RS11925 or S9K_RS05475 or S9K_RS05385 or S9K_RS05380 or S9K_RS16230

16. Acetyl Coenzyme A Synthetase, EC 6.2.1.1
   Acetate + ATP + CoA → Acetyl-CoA + AMP + Diphosphate  (cytosol)

17. pyruvate dehydrogenase (dihydrolipoamide) reversible, EC 2.3.1.12
   S-Acetyldihydrolipoamide + CoA ⇌ Acetyl-CoA + dihydrolipoamide  (cytosol)
   Genes: S9K_RS10725

18. pyruvate dehydrogenase (dihydrolipoamide dehydrogenase), EC 1.8.1.4
   dihydrolipoamide + NAD+ → H+ + lipoamide + NADH  (cytosol)
   Genes: S9K_RS10730 or S9K_RS18010

19. alcohol dehydrogenase (ethanol), EC 1.1.1.1, 1.1.1.71
   Ethanol + NAD+ ⇌ Acetaldehyde + H+ + NADH  (cytosol)
   Genes: S9K_RS12955 or S9K_RS12060 or S9K_RS08430

20. 6-phospho-beta-glucosidase, EC 3.2.1.86
   6-Phospho-beta-D-glucosyl-(1,4)-D-glucose + H2O → D-Glucose 6-phosphate + D-glucose  (cytosol)
   Genes: S9K_RS16230 or S9K_RS05380 or S9K_RS05385 or S9K_RS05475 or S9K_RS11925 or S9K_RS11000 or S9K_RS10175

21. aldose 1-epimerase (glucose), reversible, EC 5.1.3.3
   beta D-glucose ⇌ D-glucose  (cytosol)
   Genes: S9K_RS08700 or S9K_RS09320

22. Hexokinase (D-Glucose:ATP), EC 2.7.1.1, 2.7.1.2
   ATP + D-glucose → ADP + D-Glucose 6-phosphate + H+  (cytosol)
   Genes: S9K_RS17110

23. Enolase, EC 4.2.1.11
   D-Glycerate 2-phosphate ⇌ H2O + Phosphoenolpyruvate  (cytosol)
   Genes: 1157351.3.1886_3.peg

24. Pyruvate Kinase, EC 2.7.1.40
   ADP + H+ + Phosphoenolpyruvate → ATP + Pyruvate  (cytosol)
   Genes: 1157351.3.1016_36.peg

25. L-Lactate Dehydrogenase, EC 1.1.1.27
   L-lactate + NAD+ ⇌ H+ + NADH + Pyruvate  (cytosol)
   Genes: S9K_RS07215 or S9K_RS05295

26. Pyruvate,phosphate dikinase., EC 2.7.9.1
   ATP + phosphate + Pyruvate → AMP + H+ + Phosphoenolpyruvate + Diphosphate  (cytosol)
   Genes: S9K_RS09040

27. fructose-1-phosphate kinase, EC 2.7.1.56
   ATP + D-Fructose 1-phosphate → ADP + D-Fructose 1,6-bisphosphate + H+  (cytosol)
   Genes: (S9K_RS07595 or S9K_RS07475) and (S9K_RS07475 or S9K_RS12865)

28. ATPD-glucose 6-phosphotransferase, EC 2.7.1.1
   ATP + beta D-glucose → ADP + beta-D-glucose 6-phosphate + H+  (cytosol)
   Genes: S9K_RS17110

29. Phosphofructokinase, EC 2.7.1.11
   ATP + D-Tagatose 6-phosphate → ADP + H+ + D-Tagatose 1,6-biphosphate  (cytosol)
   Genes: ((S9K_RS07475 or S9K_RS12865) and (S9K_RS07475 or S9K_RS07595)) or S9K_RS09145

30. Phosphoglycerate Mutase, EC 5.4.2.1, 5.4.2.11, 5.4.2.12
   D-Glycerate 2-phosphate ⇌ 3-Phospho-D-glycerate  (cytosol)
   Genes: 1157351.3.187_33.peg

Subsystem: Glycolysis/gluconeogenesis